Pathway: Other types of O-glycan biosynthesis - Streptomyces sp. SirexAA-E
KEGG pathway ssx00514
Organism: Streptomyces sp. SirexAA-E (Prokaryotes > Bacteria > Actinomycetota > Streptomyces)
Projected from a reference pathway through KEGG orthologs, so not all of it need apply to this organism.
Only part of this genome's gene assignments is listed here.
Class: Metabolism > Glycan biosynthesis and metabolism

O-linked glycosylation is the attachment of monosaccharides to the hydroxyl groups of amino acids, mostly serine and threonine, and is found in eukaryotes, archaea and bacteria. O-glycans exhibit diverse types of modifications where the innermost monosaccharide is N-acetylgalactosamine (map00512), mannose in mammals (map00515), and others (this map) including N-acetylglucosamine, fucose, glucose, galactose, mannose in yeast and arabinose in plants.

Reactions:
* Dolichyl phosphate D-mannose + [Protein]-L-serine <=> Dolichyl phosphate + G13027 (R07620, EC 2.4.1.109). Catalysed by dolichyl-phosphate-mannose-protein mannosyltransferase: SACTE_2617.
